Arachidonic acid metabolism in Amycolatopsis mediterranei S699
Subsystem of Path2Models BMID000000142473, a genome-scale metabolic model of Amycolatopsis mediterranei S699. It holds 3 reactions and 4 genes.
The model assigns no subsystems; reactions are grouped by the KEGG pathway of their KEGG reaction, so a group may be only a fragment of its pathway. Arrows are two-way because the pipeline did not curate directions.

1. Glutathione: 15-HPETE oxidoreductase (MNXR17089_i), EC 1.11.1.9
   15(S)-HPETE(1-) + 2 glutathione <=> glutathione disulfide(2-) + H2O + 15(S)-HETE(1-)  (intracellular)
   Genes: AMES_1636
   KEGG R07035

2. Glutathione: 5-HPETE oxidoreductase (MNXR60350_i), EC 1.11.1.9
   2 glutathione + 5(S)-HPTE <=> glutathione disulfide(2-) + H2O + 5-hydroxy-6E,8Z,11Z,14Z-icosatetraenoate  (intracellular)
   Genes: AMES_1636
   KEGG R07034

3. (5-Glutamyl)-peptide:amino-acid 5-glutamyltransferase (MNXR59551_i), EC 2.3.2.2
   H(+) + an L-amino acid + leukotriene C4 <=> 5-L-glutamyl amino acid + leukotriene D4  (intracellular)
   Genes: AMES_0104 or AMES_2735 or AMES_5462
   KEGG R03867